374_genome (pavan-kumar-s/community_modelling): stachyose degradation
Organism: an organism or community that the file does not name
6 reactions and 3 genes.

- UDP-N-acetylglucosamine ⇌ UDP-N-acetyl-D-galactosamine in the cytosol. UDP-N-acetyl-D-glucosamine 4-epimerase (EC 5.1.3.7), encoded by NODE_1_21621_20593. KEGG R00418; MetaNetX MNXR105027.
- UTP + D-Galactose 1-phosphate ⇌ PPi + UDP-galactose in the cytosol. UTP:alpha-D-galactose-1-phosphate uridylyltransferase (EC 2.7.7.64, 2.7.7.10), encoded by NODE_2_439403_438624. KEGG R00502; MetaNetX MNXR100014.
- UDP-glucose ⇌ UDP-galactose in the cytosol. UDPglucose 4-epimerase (EC 5.1.3.2), encoded by NODE_1_21621_20593. MetaNetX MNXR105057.
- UDP-glucose + D-Galactose 1-phosphate ⇌ Glucose-1-phosphate + UDP-galactose in the cytosol. UDPglucose:alpha-D-galactose-1-phosphate uridylyltransferase (EC 2.7.7.12), encoded by NODE_1_140753_139152. MetaNetX MNXR105090.
- UTP + Glucose-1-phosphate ⇌ PPi + UDP-glucose in the cytosol. UTP:alpha-D-glucose-1-phosphate uridylyltransferase (EC 2.7.7.64, 2.7.7.9), encoded by NODE_2_439403_438624. MetaNetX MNXR100022.
- dTDPglucose ⇌ dTDP-galactose in the cytosol. dTDPglucose 4-epimerase (EC 5.1.3.2), encoded by NODE_1_21621_20593. KEGG R02984; MetaNetX MNXR107867.